One subsystem of 502393.12 (emmamglass/ProbioticsAndWomensHealth), a genome-scale metabolic model of Gemelliphila asaccharolytica: 5 reactions and 3 genes.
The model file names no subsystems; reactions are grouped by the subsystem or pathway that their identifiers have in BiGG, VMH, KEGG or MetaCyc, so a group may be only a fragment of its pathway.
The model names genes by KEGG entries, such as dex:HWD60_13890. These are probably homologs, not this organism's own genes.

1. (S)-3-Hydroxyisobutyryl-CoA hydro-lyase, EC 4.2.1.17
   Methacrylyl-CoA + H2O ⇌ (S)-3-Hydroxyisobutyryl-CoA  (cytosol)
   Genes: dex:HWD60_13890

2. Enoyl-Coa Hydratase, 3-Hydroxyisovaleryl-Coa Forming, EC 4.2.1.17
   Dimethylacryloyl-CoA + H2O ⇌ 3-Hydroxyisovaleryl-CoA  (cytosol)
   Genes: dex:HWD60_13890

3. Unsaturated Acyl-Coa Hydratase, EC 4.2.1.17
   2-methyl-3-hydroxy-butyryl-CoA ⇌ Tiglyl-CoA + H2O  (cytosol)
   Genes: dex:HWD60_13890

4. (S)-Methylmalonate semialdehyde:NAD+ oxidoreductase, EC 1.2.1.3
   3-Oxo-2-methylpropanoate + H2O + NAD ⇌ Methylmalonate + NADH + 2 H+  (cytosol)
   Genes: dho:Dia5BBH33_15200

5. 3-Hydroxy-2-methylpropanoate:NAD+ oxidoreductase, EC 1.1.1.31, 1.1.1.35
   (2R)-3-hydroxy-2-methylpropanoate + NAD ⇌ (2S)-2-methyl-3-oxopropanoate + NADH + H+  (cytosol)
   Genes: gmo:NCTC11323_00291

Subsystem: Valine, leucine and isoleucine degradation